filtered-Reactions.tbl (DriesClose/Validation-PaRMMoSaHN): L-threonine degradation I
Organism: an organism or community that the file does not name
4 reactions and 6 genes.

- L-Serine -> Pyruvate + NH3 in the cytosol. L-serine ammonia-lyase (EC 4.3.1.19, 4.2.1.16), encoded by KDHFCO_09000 and KDHFCO_09005. KEGG R00220, R00223; MetaNetX MNXR104339.
- Phosphate + Propionyl-CoA <-> CoA + Propionyl phosphate in the cytosol. propanoyl-CoA:phosphate propanoyltransferase (EC 2.3.1.222), encoded by KDHFCO_04030. KEGG R00921; MetaNetX MNXR102416.
- L-Threonine -> NH3 + 2-Oxobutyrate in the cytosol. L-threonine ammonia-lyase (2-oxobutanoate-forming) (EC 4.3.1.19, 4.2.1.16), encoded by KDHFCO_06675. KEGG R00996; MetaNetX MNXR104714.
- H+ + ATP + Isobutyrate <-> ADP + 2-Methylpropionyl phosphate in the cytosol. ATP:branched-chain-fatty-acid 1-phosphotransferase (EC 2.7.2.7, 2.7.2.1, 2.7.2.15, 2.7.2.14), encoded by KDHFCO_11885 or KDHFCO_11890. KEGG R04002; MetaNetX MNXR108581.